# De Novo Triacylglycerol Biosynthesis TG(8:0/i-20:0/i-17:0) (SMP0037771, PW038674)

Organism: Homo sapiens
Category: Metabolic

## Description
A triglyceride (TG, triacylglycerol, TAG, or triacylglyceride) is an ester derived from glycerol and three fatty acids. Triglycerides are the main constituents of body fat in humans and other animals, as well as vegetable fat. They are also present in the blood to enable the bidirectional transference of adipose fat and blood glucose from the liver, and are a major component of human skin oils. (Wikipedia) De novo biosynthesis of triglycerides is also known as the phosphatidic acid pathway, and it is mainly associated with the liver and adipose tissue. All membrane-localized enzymes are coloured dark green in the image. First, dihydroxyacetone phosphate (or glycerone phosphate) from glycolysis is used by the cytosolic enzyme glycerol-3-phosphate dehydrogenase [NAD(+)] to synthesize sn-glycerol 3-phosphate. Second, the mitochondrial outer membrane enzyme glycerol-3-phosphate acyltransferase esterifies an acyl-group to the sn-1 position of sn-glycerol 3-phosphate to form 1-acyl-sn-glycerol 3-phosphate (lysophosphatidic acid or LPA). The next three steps are localized to the endoplasmic reticulum membrane. The enzyme 1-acyl-sn-glycerol-3-phosphate acyltransferase converts LPA into phosphatidic acid (1,2-diacyl-sn-glycerol 3-phosphate) by esterifying an acyl-group to the sn-2 position of the glycerol backbone. Next, magnesium-dependent phosphatidate phosphatase catalyzes the conversion of phosphatidic acid into diacylglycerol. Last, the enzyme diacylglycerol O-acyltransferase synthesizes triacylglycerol from diacylglycerol and a fatty acyl-CoA.

## Reactions and transport
1. NADH + Dihydroxyacetone phosphate + Hydrogen Ion => NAD + Glycerol 3-phosphate; catalyst: Glycerol-3-phosphate dehydrogenase [NAD(+)], cytoplasmic (GPD1)
2. Octanoyl-CoA + Glycerol 3-phosphate => Coenzyme A + LPA(8:0/0:0); catalyst: Glycerol-3-phosphate acyltransferase 1, mitochondrial (GPAM)
3. LPA(8:0/0:0) + Isoeicosanoyl-CoA => Coenzyme A + PA(8:0/i-20:0); catalyst: 1-acyl-sn-glycerol-3-phosphate acyltransferase alpha (AGPAT1)
4. PA(8:0/i-20:0) + Water => DG(8:0/i-20:0/0:0) + Phosphate; catalyst: Phosphatidate phosphatase LPIN1 (LPIN1)
5. DG(8:0/i-20:0/0:0) + Isoheptadecanoyl-CoA => Coenzyme A + TG(8:0/i-20:0/i-17:0); catalyst: Diacylglycerol O-acyltransferase 1 (DGAT1)

## Linked pathways
Glycolysis via Dihydroxyacetone phosphate

## Proteins
Glycerol-3-phosphate acyltransferase 1, mitochondrial (GPAM, Q9HCL2); Glycerol-3-phosphate dehydrogenase [NAD(+)], cytoplasmic (GPD1, P21695); 1-acyl-sn-glycerol-3-phosphate acyltransferase alpha (AGPAT1, Q99943); Diacylglycerol O-acyltransferase 1 (DGAT1, O75907); Phosphatidate phosphatase LPIN1 (LPIN1, Q14693)

## Metabolites
Coenzyme A; DG(8:0/i-20:0/0:0); Dihydroxyacetone phosphate; Glycerol 3-phosphate; Hydrogen Ion; Isoeicosanoyl-CoA; Isoheptadecanoyl-CoA; LPA(8:0/0:0); NAD; NADH; Octanoyl-CoA; PA(8:0/i-20:0); Phosphate; TG(8:0/i-20:0/i-17:0); Water

## References
PMID 18238778, PMID 21873652, PMID 16214399, PMID 8944226, PMID 24549054, PMID 7772607, PMID 14702039, PMID 17974005